Arginine biosynthesis - Pseudomonas aeruginosa PA38182
KEGG pathway paeu00220
Organism: Pseudomonas aeruginosa PA38182 (Prokaryotes > Bacteria > other Gammaproteobacteria > Pseudomonas)
Derived from the reference map by orthology, which does not show that the pathway is active here.
Class: Metabolism > Amino acid metabolism

[Ornithine biosynthesis, glutamate => ornithine (module M00028, complete in this genome)]
1) L-Glutamate => N-Acetyl-L-glutamate. Acetyl-CoA + L-Glutamate <=> CoA + N-Acetyl-L-glutamate (R00259, EC 2.3.1.1). Catalysed by glutamate N-acetyltransferase / amino-acid N-acetyltransferase: argJ (BN889_04894); amino-acid N-acetyltransferase: argA (BN889_05789).
2) N-Acetyl-L-glutamate => N-Acetyl-L-glutamate 5-phosphate. ATP + N-Acetyl-L-glutamate <=> ADP + N-Acetyl-L-glutamate 5-phosphate (R02649, EC 2.7.2.8). Catalysed by acetylglutamate kinase: argB_2 (BN889_05904).
3) N-Acetyl-L-glutamate 5-phosphate => N-Acetyl-L-glutamate 5-semialdehyde. N-Acetyl-L-glutamate 5-semialdehyde + Orthophosphate + NADP+ <=> N-Acetyl-L-glutamate 5-phosphate + NADPH + H+ (R03443, EC 1.2.1.38). Catalysed by N-acetyl-gamma-glutamyl-phosphate reductase: argC (BN889_00749).
4) N-Acetyl-L-glutamate 5-semialdehyde => N-Acetylornithine. N-Acetylornithine + 2-Oxoglutarate <=> N-Acetyl-L-glutamate 5-semialdehyde + L-Glutamate (R02283, EC 2.6.1.11). Catalysed by acetylornithine/N-succinyldiaminopimelate aminotransferase: BN889_00612.
5) N-Acetylornithine => L-Ornithine. N-Acetylornithine + H2O <=> Acetate + L-Ornithine (R00669, EC 3.5.1.16). Catalysed by acetylornithine deacetylase: BN889_05983, argE (BN889_05791). Alternatively: N-Acetylornithine + L-Glutamate <=> L-Ornithine + N-Acetyl-L-glutamate (R02282, EC 2.3.1.35). Catalysed by glutamate N-acetyltransferase / amino-acid N-acetyltransferase: argJ.

[Arginine biosynthesis, ornithine => arginine (module M00844, complete in this genome)]
1) Carbamoyl phosphate + L-Ornithine => L-Citrulline. Carbamoyl phosphate + L-Ornithine <=> Orthophosphate + L-Citrulline (R01398, EC 2.1.3.3). Catalysed by ornithine carbamoyltransferase: argF (BN889_03907), arcB (BN889_05752).
2) L-Citrulline + L-Aspartate => N-(L-Arginino)succinate. ATP + L-Citrulline + L-Aspartate <=> AMP + Diphosphate + N-(L-Arginino)succinate (R01954, EC 6.3.4.5). Catalysed by argininosuccinate synthase: argG (BN889_03893).
3) N-(L-Arginino)succinate => L-Arginine + Fumarate. N-(L-Arginino)succinate <=> Fumarate + L-Arginine (R01086, EC 4.3.2.1). Catalysed by argininosuccinate lyase: BN889_05855.

[Ornithine-ammonia cycle (module M00978, partly present)]
1) Ammonia => L-Glutamine. ATP + L-Glutamate + Ammonia <=> ADP + Orthophosphate + L-Glutamine (R00253, EC 6.3.1.2). Catalysed by glutamine synthetase: spuB (BN889_00349), BN889_01677, BN889_02222, BN889_03727, BN889_06137, glnA (BN889_05689), BN889_06693.
2) L-Glutamine => Carbamoyl phosphate. 2 ATP + L-Glutamine + HCO3- + H2O <=> 2 ADP + Orthophosphate + L-Glutamate + Carbamoyl phosphate (R00575, EC 6.3.5.5). Catalysed by carbamoyl-phosphate synthase large subunit: carB (BN889_05296); carbamoyl-phosphate synthase small subunit: BN889_05298.
3) Carbamoyl phosphate => L-Citrulline. Reaction R01398 (argF, arcB), as in step 1 of module M00844.
4) L-Citrulline => N-(L-Arginino)succinate. Reaction R01954 (argG), as in step 2 of module M00844.
5) N-(L-Arginino)succinate => L-Arginine. Reaction R01086 (BN889_05855), as in step 3 of module M00844.
6) L-Arginine => CO2 + Ammonia. Reaction R13308. No gene is listed for this step.

[Further reactions]
  N-Acetyl-L-citrulline => L-Citrulline. N-Acetyl-L-citrulline + H2O <=> Acetate + L-Citrulline (R09107, EC 3.5.1.16). Catalysed by acetylornithine deacetylase: BN889_05983, argE.
  L-Glutamate <=> Ammonia. L-Glutamate + NAD+ + H2O <=> 2-Oxoglutarate + Ammonia + NADH + H+ (R00243, EC 1.4.1.2). Catalysed by glutamate dehydrogenase: gdhB (BN889_03426).
  Ammonia <=> Carbamoyl phosphate. ATP + Ammonia + HCO3- <=> ADP + Carbamoyl phosphate + H2O (R00150, EC 2.7.2.2). Catalysed by carbamate kinase: arcC_1 (BN889_05753).
  L-Glutamate <=> Ammonia. L-Glutamate + NADP+ + H2O <=> 2-Oxoglutarate + Ammonia + NADPH + H+ (R00248, EC 1.4.1.4). Catalysed by glutamate dehydrogenase (NADP+): gdhA_2 (BN889_05100).
  L-Arginine <=> L-Citrulline. L-Arginine + H2O <=> L-Citrulline + Ammonia (R00552, EC 3.5.3.6). Catalysed by arginine deiminase: arcA (BN889_05751).
  L-Glutamine => Ammonia. L-Glutamine + H2O <=> L-Glutamate + Ammonia (R00256, EC 3.5.1.2, 3.5.1.38, 6.3.5.5). Catalysed by glutaminase: BN889_01753; carbamoyl-phosphate synthase large subunit: carB; carbamoyl-phosphate synthase small subunit: BN889_05298; glutamin-(asparagin-)ase: ansB (BN889_01444).
  Urea <=> Urea-1-carboxylate. ATP + Urea + HCO3- <=> ADP + Orthophosphate + Urea-1-carboxylate (R00774, EC 6.3.4.6). Catalysed by urea/guanidine carboxylase: BN889_00573.
  Urea => Ammonia + HCO3-. Urea + 2 H2O <=> HCO3- + 2 Ammonia (R13420, EC 3.5.1.5). Catalysed by urease subunit alpha: ureC (BN889_05419); urease subunit beta: ureB (BN889_05418); urease subunit gamma: ureA (BN889_05416).
  2-Oxoglutarate => L-Glutamate. L-Alanine + 2-Oxoglutarate <=> Pyruvate + L-Glutamate (R00258, EC 2.6.1.2). Catalysed by alanine-synthesizing transaminase: BN889_03155.

[Compounds on the reference map, across all species]
CO2; Ammonia; L-Glutamate; 2-Oxoglutarate; L-Aspartate; L-Arginine; L-Glutamine; L-Ornithine; Urea; Fumarate; Carbamoyl phosphate; L-Citrulline; N-Acetylornithine; N-Acetyl-L-glutamate; Urea-1-carboxylate; N-Acetyl-L-glutamate 5-semialdehyde; N-(L-Arginino)succinate; N-Acetyl-L-glutamate 5-phosphate; N-Acetyl-L-citrulline; LysW-L-glutamate; LysW-L-glutamyl 5-phosphate; LysW-L-glutamate 5-semialdehyde; LysW-L-ornithine

[Modules complete in this genome]
  Ornithine biosynthesis, glutamate => ornithine (M00028)
  Arginine biosynthesis, ornithine => arginine (M00844)

[Related pathways]
  Citrate cycle (TCA cycle); Pyrimidine metabolism; Alanine, aspartate and glutamate metabolism; Arginine and proline metabolism; D-Amino acid metabolism; Nitrogen metabolism
